One subsystem of Prokaryote_Universal (emmamglass/reconstructor), a genome-scale metabolic model of an organism or community that the file does not name: 5 reactions.
The model file names no subsystems; reactions are grouped by the subsystem or pathway that their identifiers have in BiGG, VMH, KEGG or MetaCyc, so a group may be only a fragment of its pathway.

1. Glucosyl-Oleandomycin-Exporting Atpase, EC 3.6.3.-, 3.6.3.44, 7.6.2.2
   H2O [extracellular] + ATP [cytosol] + glucosyl-oleandomycin [extracellular] -> ADP [cytosol] + Phosphate [cytosol] + H+ [cytosol] + glucosyl-oleandomycin [cytosol]

2. oleandomycin glucosyltranferase, EC 2.4.1.-
   UDP-glucose + Romicil <-> UDP + glucosyl-oleandomycin  (cytosol)

3. glucosyl-oleandomycin glucohydrolase, EC 3.2.1.-
   H2O + glucosyl-oleandomycin <-> beta-D-Glucose + Romicil  (cytosol)

4. glucosyl-oleandomycin glucohydrolase, EC 3.2.1.-
   H2O + glucosyl-oleandomycin <-> beta-D-Glucose + Romicil  (cytosol)

5. rxn48516_c
   H2O + glucosyl-oleandomycin <-> D-Glucose + Romicil  (cytosol)

Subsystem: oleandomycin activation/inactivation